R_bromii_L263 (cumbof/muODE): L-aspartate biosynthesis
Organism: an organism or community that the file does not name
7 reactions and 2 genes.

1. L-Aspartate:2-oxoglutarate aminotransferase, EC 2.6.1.1, 2.6.1.57, 2.6.1.27
   2-Oxoglutarate + L-Aspartate <=> L-Glutamate + Oxaloacetate  (cytosol)
   Genes: NZ_DS480312_1_502 or NZ_DS480325_1_35

2. L-Phenylalanine:2-oxoglutarate aminotransferase, EC 2.6.1.1, 2.6.1.57, 2.6.1.27
   2-Oxoglutarate + L-Phenylalanine <=> L-Glutamate + Phenylpyruvate  (cytosol)
   Genes: NZ_DS480312_1_502 or NZ_DS480325_1_35

3. L-Tyrosine:2-oxoglutarate aminotransferase, EC 2.6.1.1, 2.6.1.57, 2.6.1.27
   2-Oxoglutarate + L-Tyrosine <=> L-Glutamate + p-hydroxyphenylpyruvate  (cytosol)
   Genes: NZ_DS480312_1_502 or NZ_DS480325_1_35

4. L-Cysteine:2-oxoglutarate aminotransferase, EC 2.6.1.1, 2.6.1.57, 2.6.1.27
   2-Oxoglutarate + L-Cysteine <=> L-Glutamate + Mercaptopyruvate  (cytosol)
   Genes: NZ_DS480312_1_502 or NZ_DS480325_1_35

5. L-Cysteate:2-oxoglutarate aminotransferase, EC 2.6.1.1, 2.6.1.57, 2.6.1.27
   2-Oxoglutarate + L-Cysteate <=> L-Glutamate + 3-Sulfopyruvate  (cytosol)
   Genes: NZ_DS480312_1_502 or NZ_DS480325_1_35

6. 3-Sulfino-L-alanine:2-oxoglutarate aminotransferase, EC 2.6.1.1, 2.6.1.57, 2.6.1.27
   2-Oxoglutarate + 3-Sulfinoalanine <=> L-Glutamate + 3-Sulfinopyruvate  (cytosol)
   Genes: NZ_DS480312_1_502 or NZ_DS480325_1_35

7. L-erythro-4-Hydroxyglutamate:2-oxoglutarate aminotransferase, EC 2.6.1.1, 2.6.1.57, 2.6.1.27
   2-Oxoglutarate + (2S,4R)-2-amino-4-hydroxypentanedioate <=> L-Glutamate + (2R)-2-hydroxy-4-oxopentanedioate  (cytosol)
   Genes: NZ_DS480312_1_502 or NZ_DS480325_1_35

Genes: NZ_DS480312_1_502, NZ_DS480325_1_35